A KEGG organism pathway
Organism: Brucella sp. 09RB8471 (Prokaryotes > Bacteria > Alphaproteobacteria > Brucella)
Derived from the reference map by orthology, which does not show that the pathway is active here.

[Reaction sequence 1 (genes listed for only part of it)]
Step 1: D-Erythrose 4-phosphate <=> 4-Phospho-D-erythronate. Reaction R01825. No gene is listed for this step.
Step 2: 4-Phospho-D-erythronate <=> 2-Oxo-3-hydroxy-4-phosphobutanoate. Reaction R04210. No gene is listed for this step.
Step 3: 2-Oxo-3-hydroxy-4-phosphobutanoate <=> O-Phospho-4-hydroxy-L-threonine. O-Phospho-4-hydroxy-L-threonine + 2-Oxoglutarate <=> 2-Oxo-3-hydroxy-4-phosphobutanoate + L-Glutamate (R05085, EC 2.6.1.52). Catalysed by phosphoserine aminotransferase: BKD03_13380.
Step 4: O-Phospho-4-hydroxy-L-threonine => 2-Amino-3-oxo-4-phosphonooxybutyrate. O-Phospho-4-hydroxy-L-threonine + NAD+ <=> 2-Amino-3-oxo-4-phosphonooxybutyrate + NADH + H+ (R05681, EC 1.1.1.262). Catalysed by 4-hydroxythreonine-4-phosphate dehydrogenase: BKD03_07465.
Step 5: 2-Amino-3-oxo-4-phosphonooxybutyrate => 3-Amino-2-oxopropyl phosphate. 2-Amino-3-oxo-4-phosphonooxybutyrate <=> 3-Amino-2-oxopropyl phosphate + CO2 (R07406, EC 1.1.1.262). Catalysed by 4-hydroxythreonine-4-phosphate dehydrogenase: BKD03_07465.
Step 6: 3-Amino-2-oxopropyl phosphate => Pyridoxine phosphate. 3-Amino-2-oxopropyl phosphate + 1-Deoxy-D-xylulose 5-phosphate <=> Pyridoxine phosphate + Orthophosphate + 2 H2O (R05838, EC 2.6.99.2). Catalysed by pyridoxine 5-phosphate synthase: BKD03_15020.
Step 7: Pyridoxine phosphate => Pyridoxal phosphate. Pyridoxine phosphate + Oxygen <=> Hydrogen peroxide + Pyridoxal phosphate (R00278, EC 1.4.3.5). Catalysed by pyridoxamine 5'-phosphate oxidase: BKD03_08705.

[Further reactions]
* O-Phospho-4-hydroxy-L-threonine => 4-Hydroxy-L-threonine. O-Phospho-4-hydroxy-L-threonine + H2O <=> 4-Hydroxy-L-threonine + Orthophosphate (R05086, EC 4.2.3.1). Catalysed by threonine synthase: BKD03_08360.
* Pyridoxal => Pyridoxal phosphate. ATP + Pyridoxal <=> ADP + Pyridoxal phosphate (R00174, EC 2.7.1.35). Catalysed by pyridoxine kinase: BKD03_12710.
* Pyridoxine <=> Pyridoxal. Pyridoxine + Oxygen <=> Pyridoxal + Hydrogen peroxide (R01711, EC 1.4.3.5). Catalysed by pyridoxamine 5'-phosphate oxidase: BKD03_08705.
* Pyridoxine => Pyridoxine phosphate. ATP + Pyridoxine <=> ADP + Pyridoxine phosphate (R01909, EC 2.7.1.35). Catalysed by pyridoxine kinase: BKD03_12710.
* Pyridoxamine phosphate => Pyridoxal phosphate. Pyridoxamine phosphate + H2O + Oxygen <=> Pyridoxal phosphate + Ammonia + Hydrogen peroxide (R00277, EC 1.4.3.5). Catalysed by pyridoxamine 5'-phosphate oxidase: BKD03_08705.
* Pyridoxamine <=> Pyridoxal. Pyridoxamine + H2O + Oxygen <=> Pyridoxal + Ammonia + Hydrogen peroxide (R01710, EC 1.4.3.5). Catalysed by pyridoxamine 5'-phosphate oxidase: BKD03_08705.
* Pyridoxamine => Pyridoxamine phosphate. ATP + Pyridoxamine <=> ADP + Pyridoxamine phosphate (R02493, EC 2.7.1.35). Catalysed by pyridoxine kinase: BKD03_12710.

The pathway described above: Vitamin B6 metabolism - Brucella sp. 09RB8471
KEGG pathway brj00750
Class: Metabolism > Metabolism of cofactors and vitamins
